# Biosynthesis of nucleotide sugars - Achromobacter aegrifaciens
KEGG pathway aaeg01250
Organism: Achromobacter aegrifaciens (Prokaryotes > Bacteria > Betaproteobacteria > Achromobacter)
Derived from the reference map by orthology, which does not show that the pathway is active here.
Class: Pathway map

UDP-MurNAc biosynthesis, Fru-6P => UDP-MurNAc (module M00995, complete in this genome):
(1) D-Fructose 6-phosphate => D-Glucosamine 6-phosphate. L-Glutamine + D-Fructose 6-phosphate <=> L-Glutamate + D-Glucosamine 6-phosphate (R00768, EC 2.6.1.16). Catalysed by glutamine---fructose-6-phosphate transaminase (isomerizing): glmS (RA224_01075).
(2) D-Glucosamine 6-phosphate => alpha-D-Glucosamine 1-phosphate. alpha-D-Glucosamine 1-phosphate <=> D-Glucosamine 6-phosphate (R02060, EC 5.4.2.10). Catalysed by phosphoglucosamine mutase: glmM (RA224_07685).
(3) alpha-D-Glucosamine 1-phosphate => N-Acetyl-alpha-D-glucosamine 1-phosphate. Acetyl-CoA + alpha-D-Glucosamine 1-phosphate <=> CoA + N-Acetyl-alpha-D-glucosamine 1-phosphate (R05332, EC 2.3.1.157). Catalysed by bifunctional UDP-N-acetylglucosamine pyrophosphorylase / glucosamine-1-phosphate N-acetyltransferase: glmU (RA224_01050).
(4) N-Acetyl-alpha-D-glucosamine 1-phosphate => UDP-N-acetyl-alpha-D-glucosamine. UTP + N-Acetyl-alpha-D-glucosamine 1-phosphate <=> Diphosphate + UDP-N-acetyl-alpha-D-glucosamine (R00416, EC 2.7.7.23). Catalysed by bifunctional UDP-N-acetylglucosamine pyrophosphorylase / glucosamine-1-phosphate N-acetyltransferase: glmU.
(5) UDP-N-acetyl-alpha-D-glucosamine => UDP-N-acetyl-3-(1-carboxyvinyl)-D-glucosamine. Phosphoenolpyruvate + UDP-N-acetyl-alpha-D-glucosamine <=> UDP-N-acetyl-3-(1-carboxyvinyl)-D-glucosamine + Orthophosphate (R00660, EC 2.5.1.7). Catalysed by UDP-N-acetylglucosamine 1-carboxyvinyltransferase: murA (RA224_00865), RA224_13855.
(6) UDP-N-acetyl-3-(1-carboxyvinyl)-D-glucosamine => UDP-N-acetylmuramate. UDP-N-acetylmuramate + NAD+ <=> UDP-N-acetyl-3-(1-carboxyvinyl)-D-glucosamine + NADH + H+ (R03191, EC 1.3.1.98). Catalysed by UDP-N-acetylmuramate dehydrogenase: murB (RA224_27025). Alternatively: UDP-N-acetylmuramate + NADP+ <=> UDP-N-acetyl-3-(1-carboxyvinyl)-D-glucosamine + NADPH + H+ (R03192, EC 1.3.1.98). Catalysed by UDP-N-acetylmuramate dehydrogenase: murB.

ADP-LDmanHep biosynthesis, sedoheptulose-7P => ADP-LDmanHep (module M00064, complete in this genome):
(1) Sedoheptulose 7-phosphate <=> D-glycero-beta-D-manno-Heptose 7-phosphate (R05645, EC 5.3.1.28). Catalysed by D-sedoheptulose 7-phosphate isomerase: RA224_30630.
(2) D-glycero-beta-D-manno-Heptose 7-phosphate => D-glycero-beta-D-manno-Heptose 1,7-bisphosphate. ATP + D-glycero-beta-D-manno-Heptose 7-phosphate <=> ADP + D-glycero-beta-D-manno-Heptose 1,7-bisphosphate (R05646, EC 2.7.1.167). Catalysed by D-glycero-beta-D-manno-heptose-7-phosphate kinase: rfaE1 (RA224_24200).
(3) D-glycero-beta-D-manno-Heptose 1,7-bisphosphate => D-glycero-beta-D-manno-Heptose 1-phosphate. D-glycero-beta-D-manno-Heptose 1,7-bisphosphate + H2O <=> D-glycero-beta-D-manno-Heptose 1-phosphate + Orthophosphate (R05647, EC 3.1.3.82). Catalysed by D-glycero-D-manno-heptose 1,7-bisphosphate phosphatase: gmhB (RA224_27940).
(4) D-glycero-beta-D-manno-Heptose 1-phosphate => ADP-D-glycero-beta-D-manno-heptose. ATP + D-glycero-beta-D-manno-Heptose 1-phosphate <=> Diphosphate + ADP-D-glycero-beta-D-manno-heptose (R05644, EC 2.7.7.70). Catalysed by D-glycero-beta-D-manno-heptose 1-phosphate adenylyltransferase: rfaE2 (RA224_02450).
(5) ADP-D-glycero-beta-D-manno-heptose <=> ADP-L-glycero-beta-D-manno-heptose (R05176, EC 5.1.3.20). Catalysed by ADP-L-glycero-D-manno-heptose 6-epimerase: rfaD (RA224_24195).

CMP-KDO biosynthesis, ribulose-5P => CMP-KDO (module M00063, complete in this genome):
(1) D-Ribulose 5-phosphate => D-Arabinose 5-phosphate. D-Arabinose 5-phosphate <=> D-Ribulose 5-phosphate (R01530, EC 5.3.1.13). Catalysed by arabinose-5-phosphate isomerase: RA224_30550.
(2) D-Arabinose 5-phosphate => 3-Deoxy-D-manno-octulosonate 8-phosphate. 3-Deoxy-D-manno-octulosonate 8-phosphate + Orthophosphate <=> Phosphoenolpyruvate + D-Arabinose 5-phosphate + H2O (R03254, EC 2.5.1.55). Catalysed by 2-dehydro-3-deoxyphosphooctonate aldolase (KDO 8-P synthase): kdsA (RA224_13125).
(3) 3-Deoxy-D-manno-octulosonate 8-phosphate => 3-Deoxy-D-manno-octulosonate. 3-Deoxy-D-manno-octulosonate 8-phosphate + H2O <=> 3-Deoxy-D-manno-octulosonate + Orthophosphate (R03350, EC 3.1.3.45). Catalysed by 3-deoxy-D-manno-octulosonate 8-phosphate phosphatase (KDO 8-P phosphatase): RA224_30555.
(4) 3-Deoxy-D-manno-octulosonate => CMP-3-deoxy-D-manno-octulosonate. CTP + 3-Deoxy-D-manno-octulosonate <=> Diphosphate + CMP-3-deoxy-D-manno-octulosonate (R03351, EC 2.7.7.38). Catalysed by 3-deoxy-manno-octulosonate cytidylyltransferase (CMP-KDO synthetase): kdsB (RA224_12400).

dTDP-L-Rha biosynthesis, Glc-1P => dTDP-L-Rha (module M00793, complete in this genome):
(1) D-Glucose 1-phosphate => dTDP-glucose. dTTP + D-Glucose 1-phosphate <=> Diphosphate + dTDP-glucose (R02328, EC 2.7.7.24). Catalysed by glucose-1-phosphate thymidylyltransferase: rfbA (RA224_31150).
(2) dTDP-glucose => dTDP-4-oxo-6-deoxy-D-glucose. dTDP-glucose <=> dTDP-4-oxo-6-deoxy-D-glucose + H2O (R06513, EC 4.2.1.46). Catalysed by dTDP-glucose 4,6-dehydratase: rfbB (RA224_31135).
(3) dTDP-4-oxo-6-deoxy-D-glucose <=> dTDP-4-dehydro-beta-L-rhamnose (R06514, EC 5.1.3.13). Catalysed by dTDP-4-dehydrorhamnose 3,5-epimerase: RA224_19515, rfbC (RA224_31195).
(4) dTDP-4-dehydro-beta-L-rhamnose => dTDP-L-rhamnose. dTDP-L-rhamnose + NADP+ <=> dTDP-4-dehydro-beta-L-rhamnose + NADPH + H+ (R02777, EC 1.1.1.133). Catalysed by dTDP-4-dehydrorhamnose reductase: rfbD (RA224_31145).

UDP-GalNAcA biosynthesis, UDP-GlcNAc => UDP-GalNAcA (module M01036, complete in this genome):
(1) UDP-N-acetyl-alpha-D-glucosamine => UDP-N-acetyl-2-amino-2-deoxy-D-glucuronate. UDP-N-acetyl-alpha-D-glucosamine + 2 NAD+ + H2O <=> UDP-N-acetyl-2-amino-2-deoxy-D-glucuronate + 2 NADH + 2 H+ (R00421, EC 1.1.1.136). Catalysed by UDP-N-acetyl-D-glucosamine/UDP-N-acetyl-D-galactosamine dehydrogenase: RA224_01080, tviB (RA224_04640).
(2) UDP-N-acetyl-2-amino-2-deoxy-D-glucuronate <=> UDP-N-acetyl-D-galactosaminuronic acid (R08706, EC 5.1.3.45). Catalysed by UDP-N-acetylglucosamine/UDP-N-acetyl-alpha-D-glucosaminouronate 4-epimerase: RA224_04645.
(3) From the substrate of step 1: UDP-N-acetyl-alpha-D-glucosamine <=> UDP-N-acetyl-D-galactosamine (R00418, EC 5.1.3.7). Catalysed by UDP-N-acetylglucosamine/UDP-N-acetyl-alpha-D-glucosaminouronate 4-epimerase: RA224_04645.
(4) UDP-N-acetyl-D-galactosamine => UDP-N-acetyl-D-galactosaminuronic acid. UDP-N-acetyl-D-galactosamine + 2 NAD+ + H2O <=> UDP-N-acetyl-D-galactosaminuronic acid + 2 NADH + 2 H+ (R06894, EC 1.1.1.-). Catalysed by UDP-N-acetyl-D-glucosamine/UDP-N-acetyl-D-galactosamine dehydrogenase: RA224_01080, tviB.

UDP-MurNAc biosynthesis, anhMurNAc => UDP-MurNAc (module M00996, complete in this genome):
(1) 1,6-Anhydro-N-acetyl-beta-muramate => N-Acetylmuramic acid 6-phosphate. ATP + 1,6-Anhydro-N-acetyl-beta-muramate + H2O <=> ADP + N-Acetylmuramic acid 6-phosphate (R12755, EC 2.7.1.170). Catalysed by anhydro-N-acetylmuramic acid kinase: RA224_29070.
(2) N-Acetylmuramic acid 6-phosphate => N-Acetylmuramate. N-Acetylmuramic acid 6-phosphate + H2O <=> N-Acetylmuramate + Orthophosphate (R11785, EC 3.1.3.105). Catalysed by N-acetyl-D-muramate 6-phosphate phosphatase: RA224_24270.
(3) N-Acetylmuramate => N-Acetylmuramic acid alpha-1-phosphate. N-Acetylmuramate + ATP <=> N-Acetylmuramic acid alpha-1-phosphate + ADP (R11024, EC 2.7.1.221). Catalysed by N-acetylmuramate 1-kinase: RA224_28005.
(4) N-Acetylmuramic acid alpha-1-phosphate => UDP-N-acetylmuramate. N-Acetylmuramic acid alpha-1-phosphate + UTP <=> UDP-N-acetylmuramate + Diphosphate (R11025, EC 2.7.7.99). Catalysed by N-acetyl-alpha-D-muramate 1-phosphate uridylyltransferase: RA224_28010.

GDP-Man biosynthesis, Fru-6P => GDP-Man (module M01000, complete in this genome):
(1) D-Fructose 6-phosphate <=> D-Mannose 6-phosphate. D-Mannose 6-phosphate <=> D-Fructose 6-phosphate (R00772, EC 5.3.1.8). Catalysed by mannose-1-phosphate guanylyltransferase / mannose-6-phosphate isomerase: RA224_10675.
(2) D-Mannose 6-phosphate <=> D-Mannose 1-phosphate (R01818, EC 5.4.2.8). Catalysed by phosphomannomutase / phosphoglucomutase: RA224_04685, RA224_10700.
(3) D-Mannose 1-phosphate => GDP-mannose. GTP + D-Mannose 1-phosphate <=> Diphosphate + GDP-mannose (R00885, EC 2.7.7.13). Catalysed by mannose-1-phosphate guanylyltransferase / mannose-6-phosphate isomerase: RA224_10675.

GDP-L-Fuc biosynthesis, GDP-Man => GDP-L-Fuc (module M01016, complete in this genome):
(1) GDP-mannose => GDP-4-dehydro-6-deoxy-D-mannose. GDP-mannose <=> GDP-4-dehydro-6-deoxy-D-mannose + H2O (R00888, EC 4.2.1.47). Catalysed by GDPmannose 4,6-dehydratase: gmd (RA224_10665).
(2) GDP-4-dehydro-6-deoxy-D-mannose => GDP-L-fucose. GDP-L-fucose + NADP+ <=> GDP-4-dehydro-6-deoxy-D-mannose + NADPH + H+ (R05692, EC 1.1.1.271). Catalysed by GDP-L-fucose synthase: RA224_10660.

CDP-Abe biosynthesis, Glc-1P => CDP-Abe (module M01030, partly present):
(1) D-Glucose 1-phosphate => CDP-glucose. CTP + D-Glucose 1-phosphate <=> Diphosphate + CDP-glucose (R00956, EC 2.7.7.33). Catalysed by glucose-1-phosphate cytidylyltransferase: rfbF (RA224_19505).
(2) CDP-glucose => CDP-4-dehydro-6-deoxy-D-glucose. CDP-glucose <=> CDP-4-dehydro-6-deoxy-D-glucose + H2O (R02426, EC 4.2.1.45). Catalysed by CDP-glucose 4,6-dehydratase: rfbG (RA224_19510).
(3) CDP-4-dehydro-6-deoxy-D-glucose => CDP-4-dehydro-3,6-dideoxy-D-glucose. CDP-4-dehydro-3,6-dideoxy-D-glucose + NAD+ + H2O <=> CDP-4-dehydro-6-deoxy-D-glucose + NADH + H+ (R03391, EC 1.17.1.1). Catalysed by CDP-4-dehydro-6-deoxyglucose reductase, E3: RA224_01490, RA224_22370. Alternatively: CDP-4-dehydro-3,6-dideoxy-D-glucose + NADP+ + H2O <=> CDP-4-dehydro-6-deoxy-D-glucose + NADPH + H+ (R03392, EC 1.17.1.1). Catalysed by CDP-4-dehydro-6-deoxyglucose reductase, E3: RA224_01490, RA224_22370.
(4) CDP-4-dehydro-3,6-dideoxy-D-glucose => CDP-abequose. Reaction R08711. No gene is listed for this step.

UDP-Glc biosynthesis, Glc => UDP-Glc (module M00549, partly present):
(1) alpha-D-Glucose => alpha-D-Glucose 6-phosphate. Reaction R01786 or R02189. No gene is listed for this step.
(2) alpha-D-Glucose 6-phosphate => D-Glucose 1-phosphate. D-Glucose 1-phosphate <=> alpha-D-Glucose 6-phosphate (R00959, EC 5.4.2.2). Catalysed by phosphomannomutase / phosphoglucomutase: RA224_04685, RA224_10700.
(3) D-Glucose 1-phosphate => UDP-glucose. UTP + D-Glucose 1-phosphate <=> Diphosphate + UDP-glucose (R00289, EC 2.7.7.9). Catalysed by UTP--glucose-1-phosphate uridylyltransferase: galU (RA224_27330).

GDP-DDmanHep biosynthesis, sedoheptulose-7P => GDP-DDmanHep (module M01028, partly present):
(1) Sedoheptulose 7-phosphate <=> D-glycero-alpha-D-manno-Heptose 7-phosphate (R09769, EC 5.3.1.28). Catalysed by D-sedoheptulose 7-phosphate isomerase: RA224_30630.
(2) D-glycero-alpha-D-manno-Heptose 7-phosphate => D-glycero-alpha-D-manno-Heptose 1,7-bisphosphate. Reaction R09770. No gene is listed for this step.
(3) D-glycero-alpha-D-manno-Heptose 1,7-bisphosphate => D-glycero-alpha-D-manno-Heptose 1-phosphate. D-glycero-alpha-D-manno-Heptose 1,7-bisphosphate + H2O <=> D-glycero-alpha-D-manno-Heptose 1-phosphate + Orthophosphate (R09771, EC 3.1.3.83). Catalysed by D-glycero-D-manno-heptose 1,7-bisphosphate phosphatase: gmhB.
(4) D-glycero-alpha-D-manno-Heptose 1-phosphate => GDP-D-glycero-alpha-D-manno-heptose. Reaction R09772. No gene is listed for this step.

Further reactions:
- UDP-glucose => UDP-glucuronate. UDP-glucose + H2O + 2 NAD+ <=> UDP-glucuronate + 2 NADH + 2 H+ (R00286, EC 1.1.1.22). Catalysed by UDPglucose 6-dehydrogenase: RA224_01060.
- UDP-N-acetyl-alpha-D-glucosamine <=> UDP-N-acetyl-D-mannosamine (R00420, EC 5.1.3.14). Catalysed by UDP-N-acetylglucosamine 2-epimerase (non-hydrolysing): wecB (RA224_24385), wecB (RA224_31175).
- UDP-glucose <=> UDP-alpha-D-galactose (R00291, EC 5.1.3.2). Catalysed by UDP-glucose 4-epimerase: galE (RA224_10710).
- alpha-D-Glucose 6-phosphate <=> D-Fructose 6-phosphate (R13199, EC 5.3.1.9). Catalysed by glucose-6-phosphate isomerase: pgi (RA224_04680), RA224_08960, pgi (RA224_10705).
- N-Acetyl-D-glucosamine => N-Acetyl-alpha-D-glucosamine 1-phosphate. N-Acetyl-D-glucosamine + ATP <=> N-Acetyl-alpha-D-glucosamine 1-phosphate + ADP (R08968, EC 2.7.1.162, 2.7.1.-). Catalysed by N-acetylmuramate 1-kinase: RA224_28005.

Modules complete in this genome:
- CMP-KDO biosynthesis, ribulose-5P => CMP-KDO (M00063)
- ADP-LDmanHep biosynthesis, sedoheptulose-7P => ADP-LDmanHep (M00064)
- dTDP-L-Rha biosynthesis, Glc-1P => dTDP-L-Rha (M00793)
- UDP-GlcNAc biosynthesis, prokaryotes, Fru-6P => UDP-GlcNAc (M00909)
- UDP-MurNAc biosynthesis, Fru-6P => UDP-MurNAc (M00995)
- GDP-L-Fuc biosynthesis, GDP-Man => GDP-L-Fuc (M01016)
- UDP-GalNAcA biosynthesis, UDP-GlcNAc => UDP-GalNAcA (M01036)
- UDP-MurNAc biosynthesis, anhMurNAc => UDP-MurNAc (M00996)
- GDP-Man biosynthesis, Fru-6P => GDP-Man (M01000)
